Benzoate degradation in Bacteroides finegoldii DSM 17565
Subsystem of . (ModelSEED/MicrobiomeNotebooks), a genome-scale metabolic model of Bacteroides finegoldii DSM 17565. It holds 5 reactions and 1 gene.
The model file names no subsystems; reactions are grouped by the subsystem or pathway that their identifiers have in BiGG, VMH, KEGG or MetaCyc, so a group may be only a fragment of its pathway.

1. 4-Carboxymuconolactone carboxy-lyase, EC 4.1.1.44
   H+ + 4-Carboxymuconolactone → CO2 + 3-oxoadipate-enol-lactone  (cytosol)
   Genes: DLBDDB_11130

2. dicarboxylate 3oxoacyl-coa thiolase (c7:0), EC 2.3.1.-
   Acetyl-CoA + Glutaryl-CoA → CoA + 3-Ketopimelyl-CoA  (cytosol)

3. 3-hydroxypimeloyl-CoA:NAD+ oxidoreductase, EC 1.1.1.259
   3-Ketopimelyl-CoA + NADH + H+ → 3-Hydroxypimelyl-CoA + NAD  (cytosol)

4. dicarboxylate enoyl-coa hydratase (c7:0), EC 4.2.1.-
   3-Hydroxypimelyl-CoA → 6-Carboxyhex-2-enoyl-CoA + H2O  (cytosol)

5. pimeloyl-CoA:NAD+ oxidoreductase, EC 1.3.1.62
   NADH + 6-Carboxyhex-2-enoyl-CoA → NAD + Pimeloyl-CoA  (cytosol)